One subsystem of Phenylobacterium-zucineum (paromita98/RECONSTRUCTION-OF-GENOME-SCALE-METABOLIC-MODEL), a genome-scale metabolic model of Phenylobacterium zucineum: 57 reactions and 9 genes.

reaction | equation | compartment | EC | gene rule | PMID
2,5-dioxopentanoate:NADP+ 5-oxidoreductase | H2O + NADP + 2,5-Dioxopentanoate <=> 2 H+ + 2-Oxoglutarate + NADPH | cytosol | 1.2.1.3, 1.1.1.70 | NC_011144_1_1133377_1131989 or NC_011144_1_1842043_1843404 or NC_011144_1_2233759_2232326 or NC_011144_1_2827533_2826115 or NC_011144_1_3263137_3261725 | -
Formyl-CoA hydrolase | H2O + Formyl-CoA => 2 H+ + CoA + Formate | cytosol | 3.1.2.10 | - | -
Acetaldehyde:NAD+ oxidoreductase | H2O + NAD + Acetaldehyde => 2 H+ + NADH + Acetate | cytosol | 1.2.1.3, 1.1.1.70 | NC_011144_1_1133377_1131989 or NC_011144_1_1842034_1843413 or NC_011144_1_2233684_2232263 or NC_011144_1_2827533_2826115 or NC_011144_1_3263137_3261725 | -
3-aminopropanal:NAD+ oxidoreductase | 2 H+ + NADH + beta-Alanine <=> H2O + NAD + 3-Aminopropanal | cytosol | 1.2.1.3, 1.1.1.70 | NC_011144_1_1133377_1131989 or NC_011144_1_1842034_1843413 or NC_011144_1_2233684_2232263 or NC_011144_1_2827533_2826115 or NC_011144_1_3263137_3261725 | -
Butanoate:CoA ligase (AMP-forming) | ATP + CoA + Butyrate => H+ + AMP + PPi + Butyryl-CoA | cytosol | 6.2.1.2, 6.2.1.3 | NC_011144_1_2306862_2308418 or NC_011144_1_2389180_2390715 | -
Palmitate:CoA ligase (AMP-forming) | ATP + CoA + Palmitate => H+ + AMP + PPi + Palmitoyl-CoA | cytosol | 6.2.1.2, 6.2.1.3 | NC_011144_1_2306862_2308418 or NC_011144_1_2389180_2390715 | -
D-Glyceraldehyde:NAD+ oxidoreductase | H2O + NAD + D-Glyceraldehyde => 2 H+ + NADH + Glycerate | cytosol | 1.2.1.3, 1.1.1.70 | NC_011144_1_1133377_1131989 or NC_011144_1_1842043_1843404 or NC_011144_1_2233759_2232326 or NC_011144_1_2827533_2826115 or NC_011144_1_3263137_3261725 | -
4-Aminobutyraldehyde:NAD+ oxidoreductase | H2O + NADP + 4-Aminobutanal => 2 H+ + NADPH + GABA | cytosol | 1.2.1.3, 1.1.1.70 | NC_011144_1_1133377_1131989 or NC_011144_1_1842043_1843404 or NC_011144_1_2233759_2232326 or NC_011144_1_2827533_2826115 or NC_011144_1_3263137_3261725 | -
4-aminobutanal:NAD+ 1-oxidoreductase | H2O + NAD + 4-Aminobutanal => 2 H+ + NADH + GABA | cytosol | 1.2.1.3, 1.1.1.70 | NC_011144_1_1133377_1131989 or NC_011144_1_1842043_1843404 or NC_011144_1_2233759_2232326 or NC_011144_1_2827533_2826115 or NC_011144_1_3263137_3261725 | -
Indole-3-acetaldehyde:NAD+ oxidoreductase | H2O + NAD + Indoleacetaldehyde <=> 2 H+ + NADH + Indoleacetate | cytosol | 1.2.1.3, 1.1.1.70 | NC_011144_1_1133377_1131989 or NC_011144_1_1842043_1843404 or NC_011144_1_2233759_2232326 or NC_011144_1_2827533_2826115 or NC_011144_1_3263137_3261725 | -
2-Propyn-1-al:NAD+ oxidoreductase | H2O + NAD + 2-Propyn-1-al <=> 2 H+ + NADH + Propynoate | cytosol | 1.2.1.3, 1.1.1.70 | NC_011144_1_1133377_1131989 or NC_011144_1_1842043_1843404 or NC_011144_1_2233759_2232326 or NC_011144_1_2827533_2826115 or NC_011144_1_3263137_3261725 | -
D-Glucuronolactone:NAD+ oxidoreductase | 2 H2O + NAD + Glucurone => 3 H+ + NADH + D-Glucarate | cytosol | 1.2.1.3, 1.1.1.70 | NC_011144_1_1133377_1131989 or NC_011144_1_1842043_1843404 or NC_011144_1_2233759_2232326 or NC_011144_1_2827533_2826115 or NC_011144_1_3263137_3261725 | -
4-Trimethylammoniobutanal:NAD+ 1-oxidoreductase | H2O + NAD + 4-Trimethylammoniobutanal <=> 2 H+ + NADH + gamma-butyrobetaine | cytosol | 1.2.1.3, 1.1.1.70 | NC_011144_1_1133377_1131989 or NC_011144_1_1842043_1843404 or NC_011144_1_2233759_2232326 or NC_011144_1_2827533_2826115 or NC_011144_1_3263137_3261725 | -
3,4-Dihydroxyphenylacetaldehyde:NAD+ oxidoreductase | H2O + NAD + Protocatechuatealdehyde <=> 2 H+ + NADH + Homoprotocatechuate | cytosol | 1.2.1.3, 1.1.1.70 | NC_011144_1_1133377_1131989 or NC_011144_1_1842034_1843413 or NC_011144_1_2233684_2232263 or NC_011144_1_2827533_2826115 or NC_011144_1_3263137_3261725 | -
(S)-Methylmalonate semialdehyde:NAD+ oxidoreductase | H2O + NAD + 3-Oxo-2-methylpropanoate <=> 2 H+ + NADH + Methylmalonate | cytosol | 1.2.1.3, 1.1.1.70 | NC_011144_1_1133377_1131989 or NC_011144_1_1842043_1843404 or NC_011144_1_2233759_2232326 or NC_011144_1_2827533_2826115 or NC_011144_1_3263137_3261725 | -
Imidazole acetaldehyde:NAD+ oxidoreductase | H2O + NAD + Imidazole acetaldehyde <=> 2 H+ + NADH + 4-Imidazoleacetate | cytosol | 1.2.1.3, 1.1.1.70 | NC_011144_1_1133377_1131989 or NC_011144_1_1842043_1843404 or NC_011144_1_2233759_2232326 or NC_011144_1_2827533_2826115 or NC_011144_1_3263137_3261725 | -
3alpha,7alpha-Dihydroxy-5beta-cholestan-26-al:NAD+ oxidoreductase | H2O + NAD + 3alpha,7alpha-Dihydroxy-5beta-cholestan-26-al <=> 2 H+ + NADH + 3alpha,7alpha-Dihydroxy-5beta-cholestanate | cytosol | 1.2.1.3, 1.1.1.70 | NC_011144_1_1133377_1131989 or NC_011144_1_1842043_1843404 or NC_011144_1_2233759_2232326 or NC_011144_1_2827533_2826115 or NC_011144_1_3263137_3261725 | -
3,4-Dihydroxymandelaldehyde:NAD+ oxidoreductase | H2O + NAD + 3,4-Dihydroxymandelaldehyde <=> 2 H+ + NADH + Dihydroxymandelic acid | cytosol | 1.2.1.3, 1.1.1.70 | NC_011144_1_1133377_1131989 or NC_011144_1_1842034_1843413 or NC_011144_1_2233684_2232263 or NC_011144_1_2827533_2826115 or NC_011144_1_3263137_3261725 | -
3-Methoxy-4-hydroxyphenylglycolaldehyde:NAD+ oxidoreductase | H2O + NAD + 3-Methoxy-4-hydroxyphenylglycolaldehyde <=> 2 H+ + NADH + Vanillylmandelic acid | cytosol | 1.2.1.3, 1.1.1.70 | NC_011144_1_1133377_1131989 or NC_011144_1_1842034_1843413 or NC_011144_1_2233684_2232263 or NC_011144_1_2827533_2826115 or NC_011144_1_3263137_3261725 | -
5-Hydroxyindoleacetaldehyde:NAD+ oxidoreductase | H2O + NAD + 5-Hydroxyindoleacetaldehyde <=> 2 H+ + NADH + 5-Hydroxyindoleacetate | cytosol | 1.2.1.3, 1.1.1.70 | NC_011144_1_1133377_1131989 or NC_011144_1_1842043_1843404 or NC_011144_1_2233759_2232326 or NC_011144_1_2827533_2826115 or NC_011144_1_3263137_3261725 | -
N4-Acetylaminobutanal:NAD+ oxidoreductase | H2O + NAD + N4-Acetylaminobutanal <=> 2 H+ + NADH + 4-Acetamidobutanoate | cytosol | 1.2.1.3, 1.1.1.70 | NC_011144_1_1133377_1131989 or NC_011144_1_1842043_1843404 or NC_011144_1_2233759_2232326 or NC_011144_1_2827533_2826115 or NC_011144_1_3263137_3261725 | -
Chloroacetaldehyde:NAD+ oxidoreductase | H2O + NAD + 2-Chloroethanal <=> 2 H+ + NADH + Chloroacetic acid | cytosol | 1.2.1.3, 1.1.1.70 | NC_011144_1_1133377_1131989 or NC_011144_1_1842043_1843404 or NC_011144_1_2233759_2232326 or NC_011144_1_2827533_2826115 or NC_011144_1_3263137_3261725 | -
Aldehyde:NAD+ oxidoreductase | H2O + NAD + Perillaldehyde <=> 2 H+ + NADH + Perillic acid | cytosol | 1.2.1.3, 1.1.1.70 | NC_011144_1_1133377_1131989 or NC_011144_1_1842043_1843404 or NC_011144_1_2233759_2232326 or NC_011144_1_2827533_2826115 or NC_011144_1_3263137_3261725 | -
FACOAL140(ISO) | ATP + CoA + fa1 => AMP + PPi + fa1coa | cytosol | 6.2.1.2, 6.2.1.3 | NC_011144_1_2306862_2308418 or NC_011144_1_2389180_2390715 | -
FACOAL150(anteiso) | ATP + CoA + fa4 => AMP + PPi + fa4coa | cytosol | 6.2.1.2, 6.2.1.3 | NC_011144_1_2306862_2308418 or NC_011144_1_2389180_2390715 | -
FACOAL150(ISO) | ATP + CoA + fa3 => AMP + PPi + fa3coa | cytosol | 6.2.1.2, 6.2.1.3 | NC_011144_1_2306862_2308418 or NC_011144_1_2389180_2390715 | -
FACOAL160(ISO) | ATP + CoA + fa6 => AMP + PPi + fa6coa | cytosol | 6.2.1.2, 6.2.1.3 | NC_011144_1_2306862_2308418 or NC_011144_1_2389180_2390715 | -
FACOAL170(anteiso) | ATP + CoA + fa12 => AMP + PPi + fa12coa | cytosol | 6.2.1.2, 6.2.1.3 | NC_011144_1_2306862_2308418 or NC_011144_1_2389180_2390715 | -
FACOAL170(ISO) | ATP + CoA + fa11 => AMP + PPi + fa11coa | cytosol | 6.2.1.2, 6.2.1.3 | NC_011144_1_2306862_2308418 or NC_011144_1_2389180_2390715 | -
acyl-coenzyme A ligase | ATP + CoA + Myristic acid => H+ + AMP + PPi + Myristoyl-CoA | cytosol | 6.2.1.2, 6.2.1.3 | NC_011144_1_2306862_2308418 or NC_011144_1_2389180_2390715 | -
fatty-acid-CoA ligase (decanoate transport via vectoral Co-A coupling) | ATP [cytosol] + CoA [cytosol] + H+ [extracellular space] + Decanoate [extracellular space] => 2 H+ [cytosol] + AMP [cytosol] + PPi [cytosol] + Decanoyl-CoA [cytosol] | several | 6.2.1.2, 6.2.1.3 | NC_011144_1_2306862_2308418 or NC_011144_1_2389180_2390715 | -
fatty-acid-CoA ligase (dodecanoate transport via vectoral Co-A coupling) | ATP [cytosol] + CoA [cytosol] + H+ [extracellular space] + ddca [extracellular space] => 2 H+ [cytosol] + AMP [cytosol] + PPi [cytosol] + Lauroyl-CoA [cytosol] | several | 6.2.1.2, 6.2.1.3 | NC_011144_1_2306862_2308418 or NC_011144_1_2389180_2390715 | -
fatty-acid-CoA ligase (tetradecanoate transport via vectoral Co-A coupling) | ATP [cytosol] + CoA [cytosol] + H+ [extracellular space] + Myristic acid [extracellular space] => 2 H+ [cytosol] + AMP [cytosol] + PPi [cytosol] + Myristoyl-CoA [cytosol] | several | 6.2.1.2, 6.2.1.3 | NC_011144_1_2306862_2308418 or NC_011144_1_2389180_2390715 | -
fatty-acid-CoA ligase (tetradecenoate transport via vectoral Co-A coupling) | ATP [cytosol] + CoA [cytosol] + H+ [extracellular space] + tetradecenoate [extracellular space] => H+ [cytosol] + AMP [cytosol] + PPi [cytosol] + Tetradecenoyl-CoA [cytosol] | several | 6.2.1.2, 6.2.1.3 | NC_011144_1_2306862_2308418 or NC_011144_1_2389180_2390715 | -
fatty-acid-CoA ligase (hexadecanoate transport via vectoral Co-A coupling) | ATP [cytosol] + CoA [cytosol] + H+ [extracellular space] + Palmitate [extracellular space] => 2 H+ [cytosol] + AMP [cytosol] + PPi [cytosol] + Palmitoyl-CoA [cytosol] | several | 6.2.1.2, 6.2.1.3 | NC_011144_1_2306862_2308418 or NC_011144_1_2389180_2390715 | -
fatty-acid-CoA ligase (hexadecenoate transport via vectoral Co-A coupling) | ATP [cytosol] + CoA [cytosol] + H+ [extracellular space] + hexadecenoate [extracellular space] => H+ [cytosol] + AMP [cytosol] + PPi [cytosol] + Hexadecenoyl-CoA [cytosol] | several | 6.2.1.2, 6.2.1.3 | NC_011144_1_2306862_2308418 or NC_011144_1_2389180_2390715 | -
fatty-acid-CoA ligase (octadecanoate transport via vectoral Co-A coupling) | ATP [cytosol] + CoA [cytosol] + H+ [extracellular space] + ocdca [extracellular space] => 2 H+ [cytosol] + AMP [cytosol] + PPi [cytosol] + strcoa [cytosol] | several | 6.2.1.2, 6.2.1.3 | NC_011144_1_2306862_2308418 or NC_011144_1_2389180_2390715 | -
fatty-acid-CoA ligase (octadecenoate transport via vectoral Co-A coupling) | ATP [cytosol] + CoA [cytosol] + H+ [extracellular space] + octadecenoate [extracellular space] => H+ [cytosol] + AMP [cytosol] + PPi [cytosol] + Octadecenoyl-CoA [cytosol] | several | 6.2.1.2, 6.2.1.3 | NC_011144_1_2306862_2308418 or NC_011144_1_2389180_2390715 | -
fatty-acid-CoA ligase (hexanoate transport via vectoral Co-A coupling) | ATP [cytosol] + CoA [cytosol] + H+ [extracellular space] + Hexanoate [extracellular space] => 2 H+ [cytosol] + AMP [cytosol] + PPi [cytosol] + Hexanoyl-CoA [cytosol] | several | 6.2.1.2, 6.2.1.3 | NC_011144_1_2306862_2308418 or NC_011144_1_2389180_2390715 | -
fatty-acid-CoA ligase (octanoate transport via vectoral Co-A coupling) | ATP [cytosol] + CoA [cytosol] + H+ [extracellular space] + octanoate [extracellular space] => 2 H+ [cytosol] + AMP [cytosol] + PPi [cytosol] + Octanoyl-CoA [cytosol] | several | 6.2.1.2, 6.2.1.3 | NC_011144_1_2306862_2308418 or NC_011144_1_2389180_2390715 | -
fatty-acid--CoA ligase (octadecynoate) | ATP + CoA + octadecynoate => AMP + PPi + Octadecynoyl-CoA | cytosol | 6.2.1.2, 6.2.1.3 | NC_011144_1_2306862_2308418 or NC_011144_1_2389180_2390715 | -
acyl-coenzyme A ligase | ATP + CoA + ocdca => H+ + AMP + PPi + strcoa | cytosol | 6.2.1.2, 6.2.1.3 | NC_011144_1_2306862_2308418 or NC_011144_1_2389180_2390715 | -
acyl-coenzyme A ligase | ATP + CoA + ddca => H+ + AMP + PPi + Lauroyl-CoA | cytosol | 6.2.1.2, 6.2.1.3 | NC_011144_1_2306862_2308418 or NC_011144_1_2389180_2390715 | -
fatty-acid--CoA ligase (decanoate), peroxisomal | ATP + CoA + Decanoate => H+ + AMP + PPi + Decanoyl-CoA | cytosol | 6.2.1.2, 6.2.1.3 | NC_011144_1_2306862_2308418 or NC_011144_1_2389180_2390715 | -
1-octanal dehydrogenase (NAD+) | H2O + NAD + octanal <=> 2 H+ + NADH + octanoate | cytosol | 1.2.1.3, 1.1.1.70 | NC_011144_1_1133377_1131989 or NC_011144_1_1842043_1843404 or NC_011144_1_2233759_2232326 or NC_011144_1_2827533_2826115 or NC_011144_1_3263137_3261725 | -
octanoyl-CoA ligase | ATP + CoA + octanoate => H+ + AMP + PPi + Octanoyl-CoA | cytosol | 6.2.1.2, 6.2.1.3 | NC_011144_1_2306862_2308418 or NC_011144_1_2389180_2390715 | -
fatty aldehyde dehydrogenase | H2O + NAD + 1-Octanal <=> 2 H+ + NADH + octanoate | cytosol | 1.2.1.3, 1.1.1.70 | NC_011144_1_1133377_1131989 or NC_011144_1_1842043_1843404 or NC_011144_1_2233759_2232326 or NC_011144_1_2827533_2826115 or NC_011144_1_3263137_3261725 | -
fatty-acid--CoA ligase (Iso-C16:1) | ATP + CoA + Fatty acid (Iso-C16:1) <=> H+ + AMP + PPi + Iso-C16:1 CoA | cytosol | 6.2.1.2, 6.2.1.3 | NC_011144_1_2306862_2308418 or NC_011144_1_2389180_2390715 | -
fatty-acid--CoA ligase (anteiso-C17:1) | ATP + CoA + Fatty acid (Anteiso-C17:1) <=> H+ + AMP + PPi + Anteiso-C17:1 CoA | cytosol | 6.2.1.2, 6.2.1.3 | NC_011144_1_2306862_2308418 or NC_011144_1_2389180_2390715 | -
fatty-acid--CoA ligase (Iso-C17:1) | ATP + CoA + Fatty acid (Iso-C17:1) <=> H+ + AMP + PPi + Iso-C17:1 CoA | cytosol | 6.2.1.2, 6.2.1.3 | NC_011144_1_2306862_2308418 or NC_011144_1_2389180_2390715 | -
fatty-acid--CoA ligase (Iso-C14:0) | ATP + CoA + fa1 => AMP + PPi + Iso-C14:0 CoA | cytosol | 6.2.1.2, 6.2.1.3 | NC_011144_1_2306862_2308418 or NC_011144_1_2389180_2390715 | -
fatty-acid--CoA ligase (anteiso-C15:0) | ATP + CoA + fa4 => AMP + PPi + Anteiso-C15:0 CoA | cytosol | 6.2.1.2, 6.2.1.3 | NC_011144_1_2306862_2308418 or NC_011144_1_2389180_2390715 | -
fatty-acid--CoA ligase (Iso-C15:0) | ATP + CoA + fa3 => AMP + PPi + Iso-C15:0 CoA | cytosol | 6.2.1.2, 6.2.1.3 | NC_011144_1_2306862_2308418 or NC_011144_1_2389180_2390715 | -
fatty-acid--CoA ligase (Iso-C16:0) | ATP + CoA + fa6 => AMP + PPi + Iso-C16:0 CoA | cytosol | 6.2.1.2, 6.2.1.3 | NC_011144_1_2306862_2308418 or NC_011144_1_2389180_2390715 | -
fatty-acid--CoA ligase (Iso-C17:0) | ATP + CoA + fa11 => AMP + PPi + Iso-C17:0 CoA | cytosol | 6.2.1.2, 6.2.1.3 | NC_011144_1_2306862_2308418 or NC_011144_1_2389180_2390715 | -
acyl coa transferase (c18:1(c9)) | ATP + CoA + Oleate => H+ + AMP + PPi + cis-octadec-9-enoyl-coa | cytosol | 6.2.1.2, 6.2.1.3 | NC_011144_1_2306862_2308418 or NC_011144_1_2389180_2390715 | -
3-Butyn-1-al:NAD+ oxidoreductase | H2O + NAD + 3-Butyn-1-al <=> 2 H+ + NADH + 3-Butynoate | cytosol | 1.2.1.3, 1.1.1.70 | NC_011144_1_1133377_1131989 or NC_011144_1_1842043_1843404 or NC_011144_1_2233759_2232326 or NC_011144_1_2827533_2826115 or NC_011144_1_3263137_3261725 | -

Subsystem: fatty acid alpha-oxidation II